Thiamine metabolism in Homo sapiens
Subsystem of blankName (saracardoso/Metabolic_Models), a genome-scale metabolic model of Homo sapiens. It holds 6 reactions and 3 genes.

1. MAR08744
   H2O + thiamin-PP => H+ + Pi + thiamin-P  (mitochondria)
   Genes: NTPCR Closed in the default model.

2. MAR04204, EC 2.7.6.2
   ATP + thiamin => AMP + H+ + thiamin-PP  (cytosol)
   Genes: TPK1

3. MAR04206, EC 2.7.6.2
   ATP + thiamin-PP => ADP + thiamin-PPP  (cytosol)
   Genes: TPK1

4. MAR04207, EC 3.6.1.28
   H2O + thiamin-PPP => H+ + Pi + thiamin-PP  (cytosol)
   Genes: THTPA

5. MAR04208, EC 3.6.1.15
   H2O + thiamin-PP => H+ + Pi + thiamin-P  (cytosol)
   Genes: NTPCR Closed in the default model.

6. MAR08748
   H2O + thiamin-P => Pi + thiamin  (cytosol) Closed in the default model.

Genes: TPK1, THTPA, NTPCR